P_merdae (behzadk/ParaGEM): Methylglyoxal Metabolism
Organism: an organism or community that the file does not name
3 reactions and 5 genes.
The model file names no subsystems; reactions are grouped by the subsystem or pathway that their identifiers have in BiGG, VMH, KEGG or MetaCyc, so a group may be only a fragment of its pathway.

1. Methylglyoxal synthase, EC 4.2.3.3
   Dihydroxyacetone phosphate -> Methylglyoxal + Phosphate  (cytosol)
   Genes: EDN84336_1 or EDN84452_1 (can also be spontaneous)

2. Aldose reductase (methylglyoxal), EC 1.1.1.-
   H+ + Methylglyoxal + NADPH -> Acetol + NADP+  (cytosol)
   Genes: EDN85989_1 or EDN86883_1

3. Lactoylglutathione lyase, EC 4.4.1.5
   Reduced glutathione + Methylglyoxal -> (R)-S-Lactoylglutathione  (cytosol)
   Genes: EDN87040_1

Genes: EDN85989_1, EDN86883_1, EDN87040_1, EDN84336_1, EDN84452_1